iTSA525 (Wheaties91/ctherm_tsacch_coculture): Aminosugar metabolism
Organism: an organism or community that the file does not name
3 reactions and 3 genes.

1. glucosamine-1-phosphateN-acetyltransferase, EC 2.3.1.157
   Acetyl-CoA + D-Glucosamine 1-phosphate -> H+ + CoA + N-Acetyl-D-glucosamine 1-phosphate  (cytoplasm)
   Genes: Bifunctional_protein_glmUg,_glucosamine__1__phosphate_acetyltransferase,_uridyltransferase_activity

2. phosphoglucosaminemutase, EC 5.4.2.10
   D-Glucosamine 1-phosphate <-> D-Glucosamine 6-phosphate  (cytoplasm)
   Genes: phosphoglucosamine_mutase

3. UDP-N-acetylglucosamine2-epimerase, EC 5.1.3.14
   UDP-N-acetyl-D-glucosamine <-> UDP-N-acetyl-D-mannosamine  (cytoplasm)
   Genes: UDP__N__acetylglucosamine_2__epimerase

Genes: Bifunctional_protein_glmUg,_glucosamine__1__phosphate_acetyltransferase,_uridyltransferase_activity, phosphoglucosamine_mutase, UDP__N__acetylglucosamine_2__epimerase